AGORA2 Acinetobacter baumannii IS 143: genome-scale metabolic model of Acinetobacter baumannii IS 143 (version 2.01)
AGORA2 reconstructs the metabolism of human-associated microbes: drafts from KBase/ModelSEED refined with the DEMETER pipeline (Heinken et al. 2023, PMID 36658342).

The model has 1553 reactions, 1356 metabolites and 814 genes. Metabolites by compartment: cytosol 1072, extracellular space 142, periplasm 142.

Subsystems (reactions, genes):
- Transport, periplasmatic: 304, 0
- Glycerophospholipid metabolism: 182, 24
- Exchange/demand reaction: 156, 107
- Fatty acid synthesis: 131, 27
- Nucleotide interconversion: 56, 35
- Valine, leucine, and isoleucine metabolism: 36, 46
- Cell wall biosynthesis: 34, 19
- Lipopolysaccharide biosynthesis: 30, 11
- Arginine and proline metabolism: 26, 32
- Glycolysis/gluconeogenesis: 25, 36
- Folate metabolism: 24, 21
- Methionine and cysteine metabolism: 22, 25
- Glycine, serine, alanine, and threonine metabolism: 22, 28
- Ubiquinone and other terpenoid-quinone biosynthesis: 20, 8
- Citric acid cycle: 19, 22
- NAD metabolism: 19, 19
- Reactions with no subsystem: 19, 7
- Pyruvate metabolism: 18, 27
- Peptide metabolism: 18, 6
- Histidine metabolism: 17, 22
- Phenylalanine metabolism: 17, 24
- Pentose phosphate pathway: 16, 14
- Biotin metabolism: 15, 7
- Terpenoid backbone biosynthesis: 14, 8
- Glyoxylate and dicarboxylate metabolism: 14, 17
- Purine catabolism: 13, 13
- Vitamin B12 metabolism: 13, 8
- Thiamine metabolism: 13, 14
- Vitamin B2 metabolism: 13, 12
- Butanoate metabolism: 12, 24
- Purine synthesis: 12, 11
- Benzoate degradation: 11, 18
- Glutamate metabolism: 11, 14
- Tryptophan metabolism: 11, 21
- CoA synthesis: 11, 8
- Lysine metabolism: 10, 16
- Vitamin B6 metabolism: 10, 9
- Alanine and aspartate metabolism: 10, 19
- Tyrosine metabolism: 9, 14
- Pyrimidine synthesis: 9, 17
- Heme synthesis: 9, 8
- Propanoate metabolism: 8, 10
- Fatty acid oxidation: 8, 11
- Sulfur metabolism: 8, 12
- Pyrimidine catabolism: 8, 5
- Glutathione metabolism: 7, 11
- Urea cycle: 7, 10
- Aminosugar metabolism: 7, 7
- Drug metabolism: 6, 2
- Beta-alanine metabolism: 5, 10
- Unassigned: 5, 4
- Pentose and glucuronate interconversions: 4, 8
- Naphthalene degradation: 4, 2
- Others: 4, 8
- Tetrahydrobiopterin metabolism: 3, 3
- Cholesterol metabolism: 3, 2
- Fructose and mannose metabolism: 3, 4
- Nucleotide salvage pathway: 3, 2
- Starch and sucrose metabolism: 3, 3
- Inositol phosphate metabolism: 3, 1
- Nitrogen metabolism: 3, 2
- ROS detoxification: 3, 10
- Polycyclic aromatic hydrocarbon degradation: 2, 1
- Nucleotide sugar metabolism: 2, 0
- Galactose metabolism: 2, 3
- tRNA Charging: 2, 2
- Carbon fixation pathways in prokaryotes: 1, 6
- Aminobenzoate degradation: 1, 1
- Phosphonate and phosphinate metabolism: 1, 1
- Ascorbate and aldarate metabolism: 1, 1
- Miscellaneous: 1, 2
- Biosynthesis of siderophore group nonribosomal peptides: 1, 1
- Transport, extracellular: 1, 1
- Aminophosphonate metabolism: 1, 1
- Oxidative phosphorylation: 1, 1